One subsystem of bin_101 (hariszaf/microbetag), a genome-scale metabolic model of an organism or community that the file does not name: 42 reactions and 18 genes.
The model file names no subsystems; reactions are grouped by the subsystem or pathway that their identifiers have in BiGG, VMH, KEGG or MetaCyc, so a group may be only a fragment of its pathway.

1. 3-hydroxyacyl-[acyl-carrier-protein] dehydratase (n-C8:0), EC 2.3.1.-, 2.3.1.85, 2.3.1.86, 4.2.1.58, 4.2.1.59, 4.2.1.61
   (R)-3-Hydroxyoctanoyl-[acyl-carrier protein] → H2O + Trans-Oct-2-enoyl-[acyl-carrier protein]  (cytosol)
   Genes: bin_101_peg_83

2. Enoyl-[acyl-carrier-protein] reductase (NADPH) (n-C8:0), EC 2.3.1.86
   H+ + Nicotinamide adenine dinucleotide phosphate - reduced + Trans-Oct-2-enoyl-[acyl-carrier protein] → Nicotinamide adenine dinucleotide phosphate + Octanoyl-ACP (n-C8:0ACP)  (cytosol)
   Genes: bin_101_peg_1052

3. Fatty-acyl-ACP hydrolase, EC 3.1.2.21
   H2O + Octanoyl-ACP (n-C8:0ACP) → Acyl carrier protein + H+ + Octanoate (n-C8:0)  (cytosol)

4. Acyl-[acyl-carrier-protein] synthetase  (n-C16:1)
   Acyl carrier protein + ATP + Hexadecenoate (n-C16:1) → AMP + Cis-hexadec-9-enoyl-[acyl-carrier protein] (n-C16:1) + Diphosphate  (cytosol)

5. Acyl-[acyl-carrier-protein] synthetase  (n-C12:0), EC 6.2.1.
   Acyl carrier protein + ATP + Dodecanoate (n-C12:0) → AMP + Dodecanoyl-ACP (n-C12:0ACP) + Diphosphate  (cytosol)

6. D-alanine-D-alanine ligase (reversible), EC 6.3.2.4
   2 D-Alanine + ATP ⇌ ADP + D-Alanyl-D-alanine + H+ + Phosphate  (cytosol)
   Genes: bin_101_peg_400

7. UDP-N-acetylmuramoyl-L-alanyl-D-glutamyl-meso-2,6-diaminopimeloyl-D-alanyl-D-alanine synthetase, EC 6.3.2.10
   D-Alanyl-D-alanine + ATP + UDP-N-acetylmuramoyl-L-alanyl-D-gamma-glutamyl-meso-2,6-diaminopimelate → ADP + H+ + Phosphate + UDP-N-acetylmuramoyl-L-alanyl-D-glutamyl-meso-2,6-diaminopimeloyl-D-alanyl-D-alanine  (cytosol)
   Genes: bin_101_peg_116

8. Phospho-N-acetylmuramoyl-pentapeptide-transferase (meso-2,6-diaminopimelate), EC 2.7.8.13
   Undecaprenyl phosphate + UDP-N-acetylmuramoyl-L-alanyl-D-glutamyl-meso-2,6-diaminopimeloyl-D-alanyl-D-alanine → Undecaprenyl-diphospho-N-acetylmuramoyl-L-alanyl-D-glutamyl-meso-2,6-diaminopimeloyl-D-alanyl-D-alanine + UMP  (cytosol)
   Genes: bin_101_peg_377

9. UDP-N-acetylglucosamine-N-acetylmuramyl-(pentapeptide)pyrophosphoryl-undecaprenol N-acetylglucosamine transferase, EC 2.4.1.227
   UDP-N-acetyl-D-glucosamine + Undecaprenyl-diphospho-N-acetylmuramoyl-L-alanyl-D-glutamyl-meso-2,6-diaminopimeloyl-D-alanyl-D-alanine → H+ + Undecaprenyl-diphospho-N-acetylmuramoyl-(N-acetylglucosamine)-L-ala-D-glu-meso-2,6-diaminopimeloyl-D-ala-D-ala + UDP  (cytosol)
   Genes: bin_101_peg_94

10. Fatty-acid-CoA ligase (decanoate transport via vectoral Co-A coupling)
   ATP [cytosol] + Coenzyme A [cytosol] + Decanoate (n-C10:0) [periplasm] + H+ [periplasm] → AMP [cytosol] + Decanoyl-CoA (n-C10:0CoA) [cytosol] + H+ [cytosol] + Diphosphate [cytosol]
   Genes: bin_101_peg_1090

11. Fatty-acid-CoA thioesterase (decanoate), EC 3.1.2.2
   Decanoyl-CoA (n-C10:0CoA) + H2O → Coenzyme A + Decanoate (n-C10:0) + H+  (cytosol)

12. Fatty-acid-CoA ligase (dodecanoate transport via vectoral Co-A coupling)
   ATP [cytosol] + Coenzyme A [cytosol] + Dodecanoate (n-C12:0) [periplasm] + H+ [periplasm] → AMP [cytosol] + Dodecanoyl-CoA (n-C12:0CoA) [cytosol] + H+ [cytosol] + Diphosphate [cytosol]
   Genes: bin_101_peg_1090

13. Fatty-acid-CoA thioesterase (dodecanoate), EC 3.1.2.2
   Dodecanoyl-CoA (n-C12:0CoA) + H2O → Coenzyme A + Dodecanoate (n-C12:0) + H+  (cytosol)

14. Fatty-acid-CoA ligase (tetradecanoate transport via vectoral Co-A coupling)
   ATP [cytosol] + Coenzyme A [cytosol] + H+ [periplasm] + Tetradecanoate (n-C14:0) [periplasm] → AMP [cytosol] + H+ [cytosol] + Diphosphate [cytosol] + Tetradecanoyl-CoA (n-C14:0CoA) [cytosol]
   Genes: bin_101_peg_1090

15. Fatty-acid-CoA thioesterase (tetradecanoate), EC 3.1.2.2
   H2O + Tetradecanoyl-CoA (n-C14:0CoA) → Coenzyme A + H+ + Tetradecanoate (n-C14:0)  (cytosol)

16. Fatty-acid-CoA ligase (tetradecenoate transport via vectoral Co-A coupling)
   ATP [cytosol] + Coenzyme A [cytosol] + H+ [periplasm] + Tetradecenoate (n-C14:1) [periplasm] → AMP [cytosol] + H+ [cytosol] + Diphosphate [cytosol] + Tetradecenoyl-CoA (n-C14:1CoA) [cytosol]
   Genes: bin_101_peg_1090

17. Fatty-acid-CoA thioesterase (tetradecenoate)
   H2O + Tetradecenoyl-CoA (n-C14:1CoA) → Coenzyme A + H+ + Tetradecenoate (n-C14:1)  (cytosol)

18. Fatty-acid-CoA ligase (hexadecanoate transport via vectoral Co-A coupling)
   ATP [cytosol] + Coenzyme A [cytosol] + H+ [periplasm] + Hexadecanoate (n-C16:0) [periplasm] → AMP [cytosol] + H+ [cytosol] + Palmitoyl-CoA (n-C16:0CoA) [cytosol] + Diphosphate [cytosol]
   Genes: bin_101_peg_1090

19. Fatty-acid-CoA thioesterase (hexadecanoate), EC 3.1.2.2, 3.1.2.22
   H2O + Palmitoyl-CoA (n-C16:0CoA) → Coenzyme A + H+ + Hexadecanoate (n-C16:0)  (cytosol)

20. Fatty-acid-CoA ligase (hexadecenoate transport via vectoral Co-A coupling)
   ATP [cytosol] + Coenzyme A [cytosol] + H+ [periplasm] + Hexadecenoate (n-C16:1) [periplasm] → AMP [cytosol] + H+ [cytosol] + Hexadecenoyl-CoA (n-C16:1CoA) [cytosol] + Diphosphate [cytosol]
   Genes: bin_101_peg_1090

21. Fatty-acid-CoA thioesterase (hexadecenoate)
   H2O + Hexadecenoyl-CoA (n-C16:1CoA) → Coenzyme A + H+ + Hexadecenoate (n-C16:1)  (cytosol)

22. Fatty-acid-CoA ligase (octadecanoate transport via vectoral Co-A coupling)
   ATP [cytosol] + Coenzyme A [cytosol] + H+ [periplasm] + Octadecanoate (n-C18:0) [periplasm] → AMP [cytosol] + H+ [cytosol] + Diphosphate [cytosol] + Stearoyl-CoA (n-C18:0CoA) [cytosol]
   Genes: bin_101_peg_1090

23. Fatty-acid-CoA thioesterase (octadecanoate), EC 3.1.2.2
   H2O + Stearoyl-CoA (n-C18:0CoA) → Coenzyme A + H+ + Octadecanoate (n-C18:0)  (cytosol)

24. Fatty-acid-CoA ligase (octadecenoate transport via vectoral Co-A coupling)
   ATP [cytosol] + Coenzyme A [cytosol] + H+ [periplasm] + Octadecenoate (n-C18:1) [periplasm] → AMP [cytosol] + H+ [cytosol] + Octadecenoyl-CoA (n-C18:1CoA) [cytosol] + Diphosphate [cytosol]
   Genes: bin_101_peg_1090

25. Fatty-acid-CoA thioesterase (octadecenoate)
   H2O + Octadecenoyl-CoA (n-C18:1CoA) → Coenzyme A + H+ + Octadecenoate (n-C18:1)  (cytosol)

26. Fatty-acid-CoA ligase (hexanoate transport via vectoral Co-A coupling)
   ATP [cytosol] + Coenzyme A [cytosol] + H+ [periplasm] + Hexanoate (n-C6:0) [periplasm] → AMP [cytosol] + H+ [cytosol] + Hexanoyl-CoA (n-C6:0CoA) [cytosol] + Diphosphate [cytosol]
   Genes: bin_101_peg_1090

27. Fatty-acid-CoA ligase (octanoate transport via vectoral Co-A coupling)
   ATP [cytosol] + Coenzyme A [cytosol] + H+ [periplasm] + Octanoate (n-C8:0) [periplasm] → AMP [cytosol] + H+ [cytosol] + Octanoyl-CoA (n-C8:0CoA) [cytosol] + Diphosphate [cytosol]
   Genes: bin_101_peg_1090

28. Glucosamine-1-phosphate N-acetyltransferase, EC 2.3.1.157, 2.3.1.4
   Acetyl-CoA + D-Glucosamine 1-phosphate → N-Acetyl-D-glucosamine 1-phosphate + Coenzyme A + H+  (cytosol)
   Genes: bin_101_peg_415

29. UDP-N-acetylglucosamine diphosphorylase, EC 2.7.7.23
   N-Acetyl-D-glucosamine 1-phosphate + H+ + UTP → Diphosphate + UDP-N-acetyl-D-glucosamine  (cytosol)
   Genes: bin_101_peg_415

30. UDP-N-acetylglucosamine 1-carboxyvinyltransferase, EC 2.5.1.7
   Phosphoenolpyruvate + UDP-N-acetyl-D-glucosamine → Phosphate + UDP-N-acetyl-3-O-(1-carboxyvinyl)-D-glucosamine  (cytosol)
   Genes: bin_101_peg_1099

31. UDP-N-acetylenolpyruvoylglucosamine reductase, EC 1.3.1.98
   H+ + Nicotinamide adenine dinucleotide phosphate - reduced + UDP-N-acetyl-3-O-(1-carboxyvinyl)-D-glucosamine → Nicotinamide adenine dinucleotide phosphate + UDP-N-acetylmuramate  (cytosol)
   Genes: bin_101_peg_92

32. UDP-N-acetylmuramoyl-L-alanine synthetase, EC 6.3.2.8
   L-Alanine + ATP + UDP-N-acetylmuramate → ADP + H+ + Phosphate + UDP-N-acetylmuramoyl-L-alanine  (cytosol)
   Genes: bin_101_peg_93

33. UDP-N-acetylmuramoyl-L-alanyl-D-glutamate synthetase, EC 6.3.2.9
   ATP + D-Glutamate + UDP-N-acetylmuramoyl-L-alanine → ADP + H+ + Phosphate + UDP-N-acetylmuramoyl-L-alanyl-D-glutamate  (cytosol)
   Genes: bin_101_peg_96

34. UDP-N-acetylmuramoyl-L-alanyl-D-glutamyl-meso-2,6-diaminopimelate synthetase, EC 6.3.2.13
   Meso-2,6-Diaminoheptanedioate + ATP + UDP-N-acetylmuramoyl-L-alanyl-D-glutamate → ADP + H+ + Phosphate + UDP-N-acetylmuramoyl-L-alanyl-D-gamma-glutamyl-meso-2,6-diaminopimelate  (cytosol)
   Genes: bin_101_peg_1138

35. UTP-glucose-1-phosphate uridylyltransferase (irreversible), EC 2.7.7.64, 2.7.7.9
   D-Glucose 1-phosphate + H+ + UTP → Diphosphate + UDPglucose  (cytosol)
   Genes: bin_101_peg_62

36. Glutamine-fructose-6-phosphate transaminase, EC 2.6.1.16
   D-Fructose 6-phosphate + L-Glutamine → D-Glucosamine 6-phosphate + L-Glutamate  (cytosol)
   Genes: bin_101_peg_1786

37. Phosphoglucosamine mutase, EC 5.4.2.10
   D-Glucosamine 1-phosphate ⇌ D-Glucosamine 6-phosphate  (cytosol)
   Genes: bin_101_peg_1679

38. Undecaprenyl-diphosphatase
   H2O + Undecaprenyl diphosphate → H+ + Phosphate + Undecaprenyl phosphate  (cytosol)
   Genes: bin_101_peg_1280

39. Undecaprenyl-diphosphatase (periplasm)
   H2O + Undecaprenyl diphosphate → H+ + Phosphate + Undecaprenyl phosphate  (extracellular space)
   Genes: bin_101_peg_1280

40. GDP-mannose phyrophosphatase, EC 3.6.1.-, 3.6.1.21
   GDP-D-mannose + H2O → GMP + 2 H+ + D-Mannose 1-phosphate  (cytosol)

41. Mannose-1-phosphate guanylyltransferase (GDP), EC 2.7.7.22
   GDP + H+ + D-Mannose 1-phosphate → GDP-D-mannose + Phosphate  (cytosol)
   Genes: bin_101_peg_125

Boundary reactions, extracellular space, leaves the system: Undecaprenyl phosphate.

Subsystem: Cell Envelope Biosynthesis